One subsystem of AGORA2 Escherichia coli DEC13B, a genome-scale metabolic model of Escherichia coli DEC13B, version 2.01: 1149 reactions (part 6 of 6).

reaction | equation | compartment | EC | gene rule | PMID
beta-glucuronidase reaction product export SCH 57871, periplasmatic | SCH 57871 [cytosol] => SCH 57871 [periplasm] | several | - | - | -
SCH 57871 diffusion extracellular to periplasm | SCH 57871 [extracellular space] <=> SCH 57871 [periplasm] | several | - | - | -
selenite diffusion extracellular to periplasm | selenite [extracellular space] <=> selenite [periplasm] | several | - | - | -
selenate diffusion extracellular to periplasm | selenate [extracellular space] <=> selenate [periplasm] | several | - | - | -
D-serine diffusion extracellular to periplasm | D-serine [extracellular space] <=> D-serine [periplasm] | several | - | - | -
d_Serine transport via proton symport, periplasmatic | H+ [periplasm] + D-serine [periplasm] <=> H+ [cytosol] + D-serine [cytosol] | several | - | - | -
L-serine diffusion extracellular to periplasm | L-serine [extracellular space] <=> L-serine [periplasm] | several | - | - | -
Major Facilitator (Mfs) Tcdb:2.A.18.8.1, periplasmatic | H+ [periplasm] + L-serine [periplasm] => H+ [cytosol] + L-serine [cytosol] | several | - | - | -
Major Facilitator (Mfs) Tcdb:2.A.1.44.1, periplasmatic | L-serine [periplasm] <=> L-serine [cytosol] | several | - | - | -
Nw 1689 Acyl Glucuronide diffusion extracellular to periplasm | Nw 1689 Acyl Glucuronide [extracellular space] <=> Nw 1689 Acyl Glucuronide [periplasm] | several | - | - | -
Glucuronate transport in via proton symport Nw 1689 Acyl Glucuronide, periplasmatic | H+ [periplasm] + Nw 1689 Acyl Glucuronide [periplasm] => H+ [cytosol] + Nw 1689 Acyl Glucuronide [cytosol] | several | - | - | -
beta-glucuronidase reaction product export Nw 1689 (N-Dealkylated Safinamide), periplasmatic | Nw 1689 (N-Dealkylated Safinamide) [cytosol] => Nw 1689 (N-Dealkylated Safinamide) [periplasm] | several | - | - | -
Nw 1689 (N-Dealkylated Safinamide) diffusion extracellular to periplasm | Nw 1689 (N-Dealkylated Safinamide) [extracellular space] <=> Nw 1689 (N-Dealkylated Safinamide) [periplasm] | several | - | - | -
Sulfathiazole Glucuronide diffusion extracellular to periplasm | Sulfathiazole Glucuronide [extracellular space] <=> Sulfathiazole Glucuronide [periplasm] | several | - | - | -
Glucuronate transport in via proton symport Sulfathiazole Glucuronide, periplasmatic | H+ [periplasm] + Sulfathiazole Glucuronide [periplasm] => H+ [cytosol] + Sulfathiazole Glucuronide [cytosol] | several | - | - | -
beta-glucuronidase reaction product export Sulfathiazole, periplasmatic | Sulfathiazole [cytosol] => Sulfathiazole [periplasm] | several | - | - | -
Sulfathiazole diffusion extracellular to periplasm | Sulfathiazole [extracellular space] <=> Sulfathiazole [periplasm] | several | - | - | -
Siroheme diffusion extracellular to periplasm | Siroheme [extracellular space] <=> Siroheme [periplasm] | several | - | - | -
Siroheme transport via ABC system, periplasmatic | ATP [cytosol] + H2O [cytosol] + Siroheme [periplasm] => ADP [cytosol] + H+ [cytosol] + phosphate [cytosol] + Siroheme [cytosol] | several | - | - | -
simvastatin-acyl-glucuronide diffusion extracellular to periplasm | simvastatin-acyl-glucuronide [extracellular space] <=> simvastatin-acyl-glucuronide [periplasm] | several | - | - | -
Glucuronate transport in via proton symport simvastatin-acyl-glucuronide, periplasmatic | H+ [periplasm] + simvastatin-acyl-glucuronide [periplasm] => H+ [cytosol] + simvastatin-acyl-glucuronide [cytosol] | several | - | - | -
2-Sulfamoylacetylphenol Glucuronide diffusion extracellular to periplasm | 2-Sulfamoylacetylphenol Glucuronide [extracellular space] <=> 2-Sulfamoylacetylphenol Glucuronide [periplasm] | several | - | - | -
Glucuronate transport in via proton symport 2-Sulfamoylacetylphenol Glucuronide, periplasmatic | H+ [periplasm] + 2-Sulfamoylacetylphenol Glucuronide [periplasm] => H+ [cytosol] + 2-Sulfamoylacetylphenol Glucuronide [cytosol] | several | - | - | -
beta-glucuronidase reaction product export 2-Sulfamoylacetylphenol, periplasmatic | 2-Sulfamoylacetylphenol [cytosol] => 2-Sulfamoylacetylphenol [periplasm] | several | - | - | -
2-Sulfamoylacetylphenol diffusion extracellular to periplasm | 2-Sulfamoylacetylphenol [extracellular space] <=> 2-Sulfamoylacetylphenol [periplasm] | several | - | - | -
beta-glucuronidase reaction product export simvastatin dihydroxy acid form, periplasmatic | simvastatin dihydroxy acid form [cytosol] => simvastatin dihydroxy acid form [periplasm] | several | - | - | -
simvastatin dihydroxy acid form diffusion extracellular to periplasm | simvastatin dihydroxy acid form [extracellular space] <=> simvastatin dihydroxy acid form [periplasm] | several | - | - | -
SN38 glucuronide diffusion extracellular to periplasm | SN38 glucuronide [extracellular space] <=> SN38 glucuronide [periplasm] | several | - | - | -
Glucuronate transport in via proton symport SN38 glucuronide, periplasmatic | H+ [periplasm] + SN38 glucuronide [periplasm] => H+ [cytosol] + SN38 glucuronide [cytosol] | several | - | - | -
beta-glucuronidase reaction product export SN-38 (active metabolite of irinotecan), periplasmatic | SN-38 [cytosol] => SN-38 [periplasm] | several | - | - | -
SN-38 diffusion extracellular to periplasm | SN-38 [extracellular space] <=> SN-38 [periplasm] | several | - | - | -
sulfate diffusion extracellular to periplasm | sulfate [extracellular space] <=> sulfate [periplasm] | several | - | - | -
sulfate transport in via proton symport, periplasmatic | H+ [periplasm] + sulfate [periplasm] <=> H+ [cytosol] + sulfate [cytosol] | several | - | - | -
sulfate transport via ABC system, periplasmatic | ATP [cytosol] + H2O [cytosol] + sulfate [periplasm] => ADP [cytosol] + H+ [cytosol] + phosphate [cytosol] + sulfate [cytosol] | several | 3.6.3.25 | - | -
Spermidine diffusion extracellular to periplasm | Spermidine [extracellular space] <=> Spermidine [periplasm] | several | - | - | -
spermidine transport via ABC system, periplasmatic | ATP [cytosol] + H2O [cytosol] + Spermidine [periplasm] => ADP [cytosol] + H+ [cytosol] + phosphate [cytosol] + Spermidine [cytosol] | several | 3.6.3.31 | - | -
Sulfinpyrazone Glucuronide diffusion extracellular to periplasm | Sulfinpyrazone Glucuronide [extracellular space] <=> Sulfinpyrazone Glucuronide [periplasm] | several | - | - | -
Glucuronate transport in via proton symport Sulfinpyrazone Glucuronide, periplasmatic | H+ [periplasm] + Sulfinpyrazone Glucuronide [periplasm] => H+ [cytosol] + Sulfinpyrazone Glucuronide [cytosol] | several | - | - | -
Sulfinpyrazone Sulfone Glucuronide diffusion extracellular to periplasm | Sulfinpyrazone Sulfone Glucuronide [extracellular space] <=> Sulfinpyrazone Sulfone Glucuronide [periplasm] | several | - | - | -
Glucuronate transport in via proton symport Sulfinpyrazone Sulfone Glucuronide, periplasmatic | H+ [periplasm] + Sulfinpyrazone Sulfone Glucuronide [periplasm] => H+ [cytosol] + Sulfinpyrazone Sulfone Glucuronide [cytosol] | several | - | - | -
beta-glucuronidase reaction product export Sulfinpyrazone Sulfone, periplasmatic | Sulfinpyrazone Sulfone [cytosol] => Sulfinpyrazone Sulfone [periplasm] | several | - | - | -
Sulfinpyrazone Sulfone diffusion extracellular to periplasm | Sulfinpyrazone Sulfone [extracellular space] <=> Sulfinpyrazone Sulfone [periplasm] | several | - | - | -
beta-glucuronidase reaction product export Sulfinpyrazone, periplasmatic | Sulfinpyrazone [cytosol] => Sulfinpyrazone [periplasm] | several | - | - | -
Sulfinpyrazone diffusion extracellular to periplasm | Sulfinpyrazone [extracellular space] <=> Sulfinpyrazone [periplasm] | several | - | - | -
Sitagliptin M3 (Ether Glucuronide Conjugate Of A Hydroxylated Derivative) diffusion extracellular to periplasm | Sitagliptin M3 (Ether Glucuronide Conjugate Of A Hydroxylated Derivative) [extracellular space] <=> Sitagliptin M3 (Ether Glucuronide Conjugate Of A Hydroxylated Derivative) [periplasm] | several | - | - | -
Glucuronate transport in via proton symport Sitagliptin M3 (Ether Glucuronide Conjugate Of A Hydroxylated Derivative), periplasm... <Preview truncated at 128 characters> | H+ [periplasm] + Sitagliptin M3 (Ether Glucuronide Conjugate Of A Hydroxylated Derivative) [periplasm] => H+ [cytosol] + Sitagliptin M3 (Ether Glucuronide Conjugate Of A Hydroxylated Derivative) [cytosol] | several | - | - | -
Sitagliptin M4 (N-Carbomyl Glucuronide Conjugate) diffusion extracellular to periplasm | Sitagliptin M4 (N-Carbomyl Glucuronide Conjugate) [extracellular space] <=> Sitagliptin M4 (N-Carbomyl Glucuronide Conjugate) [periplasm] | several | - | - | -
Glucuronate transport in via proton symport Sitagliptin M4 (N-Carbomyl Glucuronide Conjugate), periplasmatic | H+ [periplasm] + Sitagliptin M4 (N-Carbomyl Glucuronide Conjugate) [periplasm] => H+ [cytosol] + Sitagliptin M4 (N-Carbomyl Glucuronide Conjugate) [cytosol] | several | - | - | -
beta-glucuronidase reaction product export Sitagliptin, periplasmatic | Sitagliptin [cytosol] => Sitagliptin [periplasm] | several | - | - | -
Sitagliptin diffusion extracellular to periplasm | Sitagliptin [extracellular space] <=> Sitagliptin [periplasm] | several | - | - | -
Stachyose diffusion extracellular to periplasm | Stachyose [extracellular space] <=> Stachyose [periplasm] | several | - | - | -
stachyose transport via ABC system (import), periplasmatic | ATP [cytosol] + H2O [cytosol] + Stachyose [periplasm] => ADP [cytosol] + H+ [cytosol] + phosphate [cytosol] + Stachyose [cytosol] | several | - | - | -
Sucrose diffusion extracellular to periplasm | Sucrose [extracellular space] <=> Sucrose [periplasm] | several | - | - | -
sucrose transport via PEP:Pyr PTS, periplasmatic | Phosphoenolpyruvate [cytosol] + Sucrose [periplasm] => Pyruvate [cytosol] + Sucrose 6-phosphate [cytosol] | several | - | - | -
sulfoacetate diffusion extracellular to periplasm | sulfoacetate [extracellular space] <=> sulfoacetate [periplasm] | several | - | - | -
sulfoacetate transport via ABC system, periplasmatic | ATP [cytosol] + H2O [cytosol] + sulfoacetate [periplasm] => ADP [cytosol] + H+ [cytosol] + phosphate [cytosol] + sulfoacetate [cytosol] | several | - | - | -
S-4-Hydroxywarfarin Glucuronate diffusion extracellular to periplasm | S-4-Hydroxywarfarin Glucuronate [extracellular space] <=> S-4-Hydroxywarfarin Glucuronate [periplasm] | several | - | - | -
Glucuronate transport in via proton symport S-4-Hydroxywarfarin Glucuronate, periplasmatic | S-4-Hydroxywarfarin Glucuronate [periplasm] + H+ [periplasm] => S-4-Hydroxywarfarin Glucuronate [cytosol] + H+ [cytosol] | several | - | - | -
beta-glucuronidase reaction product export S-4-Hydroxywarfarin, periplasmatic | S-4-Hydroxywarfarin [cytosol] => S-4-Hydroxywarfarin [periplasm] | several | - | - | -
S-4-Hydroxywarfarin diffusion extracellular to periplasm | S-4-Hydroxywarfarin [extracellular space] <=> S-4-Hydroxywarfarin [periplasm] | several | - | - | -
S-6-Hydroxywarfarin Glucuronate diffusion extracellular to periplasm | S-6-Hydroxywarfarin Glucuronate [extracellular space] <=> S-6-Hydroxywarfarin Glucuronate [periplasm] | several | - | - | -
Glucuronate transport in via proton symport S-6-Hydroxywarfarin Glucuronate, periplasmatic | S-6-Hydroxywarfarin Glucuronate [periplasm] + H+ [periplasm] => S-6-Hydroxywarfarin Glucuronate [cytosol] + H+ [cytosol] | several | - | - | -
beta-glucuronidase reaction product export S-6-Hydroxywarfarin, periplasmatic | S-6-Hydroxywarfarin [cytosol] => S-6-Hydroxywarfarin [periplasm] | several | - | - | -
S-6-Hydroxywarfarin diffusion extracellular to periplasm | S-6-Hydroxywarfarin [extracellular space] <=> S-6-Hydroxywarfarin [periplasm] | several | - | - | -
D-Tagaturonate diffusion extracellular to periplasm | D-Tagaturonate [extracellular space] <=> D-Tagaturonate [periplasm] | several | - | - | -
D-Tagaturonate transport via ABC system, periplasmatic | ATP [cytosol] + H2O [cytosol] + D-Tagaturonate [periplasm] => ADP [cytosol] + H+ [cytosol] + phosphate [cytosol] + D-Tagaturonate [cytosol] | several | - | - | -
N-(2-Methyl-3-Chlorophenyl)-Anthranilic Acid diffusion extracellular to periplasm | N-(2-Methyl-3-Chlorophenyl)-Anthranilic Acid [extracellular space] <=> N-(2-Methyl-3-Chlorophenyl)-Anthranilic Acid [periplasm] | several | - | - | -
Glucuronate transport in via proton symport N-(2-Methyl-3-Chlorophenyl)-Anthranilic Acid, periplasmatic | H+ [periplasm] + N-(2-Methyl-3-Chlorophenyl)-Anthranilic Acid [periplasm] => H+ [cytosol] + N-(2-Methyl-3-Chlorophenyl)-Anthranilic Acid [cytosol] | several | - | - | -
Taurine diffusion extracellular to periplasm | Taurine [extracellular space] <=> Taurine [periplasm] | several | - | - | -
taurine transport via ABC system, periplasmatic | ATP [cytosol] + H2O [cytosol] + Taurine [periplasm] => ADP [cytosol] + H+ [cytosol] + phosphate [cytosol] + Taurine [cytosol] | several | 3.6.3.36 | - | -
Taurocholate diffusion extracellular to periplasm | taurocholate [extracellular space] <=> taurocholate [periplasm] | several | - | - | -
taurochenodeoxycholate diffusion extracellular to periplasm | taurochenodeoxycholate [extracellular space] <=> taurochenodeoxycholate [periplasm] | several | - | - | -
Taurodeoxycholic acid diffusion extracellular to periplasm | Taurodeoxycholic acid [extracellular space] <=> Taurodeoxycholic acid [periplasm] | several | - | - | -
Troglitazone Glucuronide diffusion extracellular to periplasm | Troglitazone Glucuronide [extracellular space] <=> Troglitazone Glucuronide [periplasm] | several | - | - | -
Glucuronate transport in via proton symport Troglitazone Glucuronide, periplasmatic | H+ [periplasm] + Troglitazone Glucuronide [periplasm] => H+ [cytosol] + Troglitazone Glucuronide [cytosol] | several | - | - | -
beta-glucuronidase reaction product export Troglitazone, periplasmatic | Troglitazone [cytosol] => Troglitazone [periplasm] | several | - | - | -
Troglitazone diffusion extracellular to periplasm | Troglitazone [extracellular space] <=> Troglitazone [periplasm] | several | - | - | -
Tetrahydrofolate secretion, periplasmatic | 5,6,7,8-Tetrahydrofolate [cytosol] => 5,6,7,8-Tetrahydrofolate [periplasm] | several | - | - | -
5,6,7,8-Tetrahydrofolate diffusion extracellular to periplasm | 5,6,7,8-Tetrahydrofolate [extracellular space] <=> 5,6,7,8-Tetrahydrofolate [periplasm] | several | - | - | -
Thiamin diffusion extracellular to periplasm | Thiamin [extracellular space] <=> Thiamin [periplasm] | several | - | - | -
thiamine transport via ABC system, periplasmatic | ATP [cytosol] + H2O [cytosol] + Thiamin [periplasm] => ADP [cytosol] + H+ [cytosol] + phosphate [cytosol] + Thiamin [cytosol] | several | - | - | -
Thiamine export via diffusion, periplasmatic | Thiamin [cytosol] => Thiamin [periplasm] | several | - | - | -
L-threonine diffusion extracellular to periplasm | L-threonine [extracellular space] <=> L-threonine [periplasm] | several | - | - | -
L-threonine reversible transport via proton symport, periplasmatic | H+ [periplasm] + L-threonine [periplasm] <=> H+ [cytosol] + L-threonine [cytosol] | several | - | - | -
beta-glucuronidase reaction product export thiomethyl-sulphoxide-conjugate-acetaminophen, periplasmatic | thiomethyl-sulphoxide-conjugate-acetaminophen [cytosol] => thiomethyl-sulphoxide-conjugate-acetaminophen [periplasm] | several | - | - | -
thiomethyl-sulphoxide-conjugate-acetaminophen diffusion extracellular to periplasm | thiomethyl-sulphoxide-conjugate-acetaminophen [extracellular space] <=> thiomethyl-sulphoxide-conjugate-acetaminophen [periplasm] | several | - | - | -
Thymidine diffusion extracellular to periplasm | Thymidine [extracellular space] <=> Thymidine [periplasm] | several | - | - | -
Thymidine Transport in via Proton Symport Reversible, periplasmatic | H+ [periplasm] + Thymidine [periplasm] <=> H+ [cytosol] + Thymidine [cytosol] | several | - | - | -
Thymidine Transport in via Sodium Symport, periplasmatic | Sodium [periplasm] + Thymidine [periplasm] => Sodium [cytosol] + Thymidine [cytosol] | several | - | - | -
beta-glucuronidase reaction product export Tolfenamic Acid 1A, periplasmatic | Tolfenamic Acid 1A [cytosol] => Tolfenamic Acid 1A [periplasm] | several | - | - | -
Tolfenamic Acid 1A diffusion extracellular to periplasm | Tolfenamic Acid 1A [extracellular space] <=> Tolfenamic Acid 1A [periplasm] | several | - | - | -
beta-glucuronidase reaction product export Tolfenamic Acid 1B, periplasmatic | Tolfenamic Acid 1B [cytosol] => Tolfenamic Acid 1B [periplasm] | several | - | - | -
Tolfenamic Acid 1B diffusion extracellular to periplasm | Tolfenamic Acid 1B [extracellular space] <=> Tolfenamic Acid 1B [periplasm] | several | - | - | -
beta-glucuronidase reaction product export Tolfenamic Acid 1X, periplasmatic | Tolfenamic Acid 1X [cytosol] => Tolfenamic Acid 1X [periplasm] | several | - | - | -
Tolfenamic Acid 1X diffusion extracellular to periplasm | Tolfenamic Acid 1X [extracellular space] <=> Tolfenamic Acid 1X [periplasm] | several | - | - | -
beta-glucuronidase reaction product export Tolfenamic Acid 2A, periplasmatic | Tolfenamic Acid 2A [cytosol] => Tolfenamic Acid 2A [periplasm] | several | - | - | -
Tolfenamic Acid 2A diffusion extracellular to periplasm | Tolfenamic Acid 2A [extracellular space] <=> Tolfenamic Acid 2A [periplasm] | several | - | - | -
beta-glucuronidase reaction product export Tolfenamic Acid 2, periplasmatic | Tolfenamic Acid 2 [cytosol] => Tolfenamic Acid 2 [periplasm] | several | - | - | -
Tolfenamic Acid 2 diffusion extracellular to periplasm | Tolfenamic Acid 2 [extracellular space] <=> Tolfenamic Acid 2 [periplasm] | several | - | - | -
beta-glucuronidase reaction product export Tolfenamic Acid 3, periplasmatic | Tolfenamic Acid 3 [cytosol] => Tolfenamic Acid 3 [periplasm] | several | - | - | -
Tolfenamic Acid 3 diffusion extracellular to periplasm | Tolfenamic Acid 3 [extracellular space] <=> Tolfenamic Acid 3 [periplasm] | several | - | - | -
beta-glucuronidase reaction product export Tolfenamic Acid 4, periplasmatic | Tolfenamic Acid 4 [cytosol] => Tolfenamic Acid 4 [periplasm] | several | - | - | -
Tolfenamic Acid 4 diffusion extracellular to periplasm | Tolfenamic Acid 4 [extracellular space] <=> Tolfenamic Acid 4 [periplasm] | several | - | - | -
N-(2-Hydroxymethyl-3-Chlorophenyl)-Anthranilic Acid  diffusion extracellular to periplasm | N-(2-Hydroxymethyl-3-Chlorophenyl)-Anthranilic Acid [extracellular space] <=> N-(2-Hydroxymethyl-3-Chlorophenyl)-Anthranilic Acid [periplasm] | several | - | - | -
Glucuronate transport in via proton symport N-(2-Hydroxymethyl-3-Chlorophenyl)-Anthranilic Acid, periplasmatic | H+ [periplasm] + N-(2-Hydroxymethyl-3-Chlorophenyl)-Anthranilic Acid [periplasm] => H+ [cytosol] + N-(2-Hydroxymethyl-3-Chlorophenyl)-Anthranilic Acid [cytosol] | several | - | - | -
N-(2-Hydroxymethyl-3-Chloro-4-Hydroxyphenyl)-Anthranilic Acid  diffusion extracellular to periplasm | N-(2-Hydroxymethyl-3-Chloro-4-Hydroxyphenyl)-Anthranilic Acid [extracellular space] <=> N-(2-Hydroxymethyl-3-Chloro-4-Hydroxyphenyl)-Anthranilic Acid [periplasm] | several | - | - | -
Glucuronate transport in via proton symport N-(2-Hydroxymethyl-3-Chloro-4-Hydroxyphenyl)-Anthranilic Acid, periplasmatic | H+ [periplasm] + N-(2-Hydroxymethyl-3-Chloro-4-Hydroxyphenyl)-Anthranilic Acid [periplasm] => H+ [cytosol] + N-(2-Hydroxymethyl-3-Chloro-4-Hydroxyphenyl)-Anthranilic Acid [cytosol] | several | - | - | -
N-(2-Formyl-3-Chlorophenyl) Anthranilic Acid  diffusion extracellular to periplasm | N-(2-Formyl-3-Chlorophenyl) Anthranilic Acid [extracellular space] <=> N-(2-Formyl-3-Chlorophenyl) Anthranilic Acid [periplasm] | several | - | - | -
Glucuronate transport in via proton symport N-(2-Formyl-3-Chlorophenyl) Anthranilic Acid, periplasmatic | H+ [periplasm] + N-(2-Formyl-3-Chlorophenyl) Anthranilic Acid [periplasm] => H+ [cytosol] + N-(2-Formyl-3-Chlorophenyl) Anthranilic Acid [cytosol] | several | - | - | -
Tolfenamic Acid M4A diffusion extracellular to periplasm | Tolfenamic Acid M4A [extracellular space] <=> Tolfenamic Acid M4A [periplasm] | several | - | - | -
Glucuronate transport in via proton symport Tolfenamic Acid M4A, periplasmatic | H+ [periplasm] + Tolfenamic Acid M4A [periplasm] => H+ [cytosol] + Tolfenamic Acid M4A [cytosol] | several | - | - | -
N-(2-Methyl-3- Chloro-4-Hydroxyphenyl)-Anthranilic Acid  diffusion extracellular to periplasm | N-(2-Methyl-3- Chloro-4-Hydroxyphenyl)-Anthranilic Acid [extracellular space] <=> N-(2-Methyl-3- Chloro-4-Hydroxyphenyl)-Anthranilic Acid [periplasm] | several | - | - | -
Glucuronate transport in via proton symport N-(2-Methyl-3- Chloro-4-Hydroxyphenyl)-Anthranilic Acid, periplasmatic | H+ [periplasm] + N-(2-Methyl-3- Chloro-4-Hydroxyphenyl)-Anthranilic Acid [periplasm] => H+ [cytosol] + N-(2-Methyl-3- Chloro-4-Hydroxyphenyl)-Anthranilic Acid [cytosol] | several | - | - | -
Tolfenamic Acid M5A diffusion extracellular to periplasm | Tolfenamic Acid M5A [extracellular space] <=> Tolfenamic Acid M5A [periplasm] | several | - | - | -
Glucuronate transport in via proton symport Tolfenamic Acid M5A, periplasmatic | H+ [periplasm] + Tolfenamic Acid M5A [periplasm] => H+ [cytosol] + Tolfenamic Acid M5A [cytosol] | several | - | - | -
Tolfenamic Acid M5B diffusion extracellular to periplasm | Tolfenamic Acid M5B [extracellular space] <=> Tolfenamic Acid M5B [periplasm] | several | - | - | -
Glucuronate transport in via proton symport Tolfenamic Acid M5B, periplasmatic | H+ [periplasm] + Tolfenamic Acid M5B [periplasm] => H+ [cytosol] + Tolfenamic Acid M5B [cytosol] | several | - | - | -
N-(2-Methyl-3-Chloro-5-Hydroxyphenyl)-Anthranilic Acid  diffusion extracellular to periplasm | N-(2-Methyl-3-Chloro-5-Hydroxyphenyl)-Anthranilic Acid [extracellular space] <=> N-(2-Methyl-3-Chloro-5-Hydroxyphenyl)-Anthranilic Acid [periplasm] | several | - | - | -
Glucuronate transport in via proton symport N-(2-Methyl-3-Chloro-5-Hydroxyphenyl)-Anthranilic Acid, periplasmatic | H+ [periplasm] + N-(2-Methyl-3-Chloro-5-Hydroxyphenyl)-Anthranilic Acid [periplasm] => H+ [cytosol] + N-(2-Methyl-3-Chloro-5-Hydroxyphenyl)-Anthranilic Acid [cytosol] | several | - | - | -
beta-glucuronidase reaction product export N-(2-Methyl-3-Chloro-5-Hydroxyphenyl)-Anthranilic Acid, periplasmatic | N-(2-Methyl-3-Chloro-5-Hydroxyphenyl)-Anthranilic Acid [cytosol] => N-(2-Methyl-3-Chloro-5-Hydroxyphenyl)-Anthranilic Acid [periplasm] | several | - | - | -
N-(2-Carboxy-3-Chlorophenyl)-Anthranilic Acid  diffusion extracellular to periplasm | N-(2-Carboxy-3-Chlorophenyl)-Anthranilic Acid [extracellular space] <=> N-(2-Carboxy-3-Chlorophenyl)-Anthranilic Acid [periplasm] | several | - | - | -
Glucuronate transport in via proton symport N-(2-Carboxy-3-Chlorophenyl)-Anthranilic Acid, periplasmatic | H+ [periplasm] + N-(2-Carboxy-3-Chlorophenyl)-Anthranilic Acid [periplasm] => H+ [cytosol] + N-(2-Carboxy-3-Chlorophenyl)-Anthranilic Acid [cytosol] | several | - | - | -
N-(2-Methyl-3-Chloro-4-Metoxyphenyl)-Anthranilic Acid  diffusion extracellular to periplasm | N-(2-Methyl-3-Chloro-4-Metoxyphenyl)-Anthranilic Acid [extracellular space] <=> N-(2-Methyl-3-Chloro-4-Metoxyphenyl)-Anthranilic Acid [periplasm] | several | - | - | -
Glucuronate transport in via proton symport N-(2-Methyl-3-Chloro-4-Metoxyphenyl)-Anthranilic Acid, periplasmatic | H+ [periplasm] + N-(2-Methyl-3-Chloro-4-Metoxyphenyl)-Anthranilic Acid [periplasm] => H+ [cytosol] + N-(2-Methyl-3-Chloro-4-Metoxyphenyl)-Anthranilic Acid [cytosol] | several | - | - | -
beta-glucuronidase reaction product export Tolfenamic Acid, periplasmatic | Tolfenamic Acid [cytosol] => Tolfenamic Acid [periplasm] | several | - | - | -
Tolfenamic Acid diffusion extracellular to periplasm | Tolfenamic Acid [extracellular space] <=> Tolfenamic Acid [periplasm] | several | - | - | -
Telmisartan Glucuronide diffusion extracellular to periplasm | Telmisartan Glucuronide [extracellular space] <=> Telmisartan Glucuronide [periplasm] | several | - | - | -
Glucuronate transport in via proton symport Telmisartan Glucuronide, periplasmatic | H+ [periplasm] + Telmisartan Glucuronide [periplasm] => H+ [cytosol] + Telmisartan Glucuronide [cytosol] | several | - | - | -
beta-glucuronidase reaction product export Telmisartan, periplasmatic | Telmisartan [cytosol] => Telmisartan [periplasm] | several | - | - | -
Telmisartan diffusion extracellular to periplasm | Telmisartan [extracellular space] <=> Telmisartan [periplasm] | several | - | - | -
beta-glucuronidase reaction product export thiomethyl-conjugate-acetaminophen, periplasmatic | thiomethyl-conjugate-acetaminophen [cytosol] => thiomethyl-conjugate-acetaminophen [periplasm] | several | - | - | -
thiomethyl-conjugate-acetaminophen diffusion extracellular to periplasm | thiomethyl-conjugate-acetaminophen [extracellular space] <=> thiomethyl-conjugate-acetaminophen [periplasm] | several | - | - | -
Trimethylamine N-oxide diffusion extracellular to periplasm | Trimethylamine N-oxide [extracellular space] <=> Trimethylamine N-oxide [periplasm] | several | - | - | -
trimethylamine diffusion extracellular to periplasm | trimethylamine [extracellular space] <=> trimethylamine [periplasm] | several | - | - | -
Tolcapone N-Acetyl Amino Glucuronide diffusion extracellular to periplasm | Tolcapone N-Acetyl Amino Glucuronide [extracellular space] <=> Tolcapone N-Acetyl Amino Glucuronide [periplasm] | several | - | - | -
Glucuronate transport in via proton symport Tolcapone N-Acetyl Amino Glucuronide, periplasmatic | H+ [periplasm] + Tolcapone N-Acetyl Amino Glucuronide [periplasm] => H+ [cytosol] + Tolcapone N-Acetyl Amino Glucuronide [cytosol] | several | - | - | -
beta-glucuronidase reaction product export Tolcapone N-Acetyl Amino Metabolite, periplasmatic | Tolcapone N-Acetyl Amino Metabolite [cytosol] => Tolcapone N-Acetyl Amino Metabolite [periplasm] | several | - | - | -
Tolcapone N-Acetyl Amino Metabolite diffusion extracellular to periplasm | Tolcapone N-Acetyl Amino Metabolite [extracellular space] <=> Tolcapone N-Acetyl Amino Metabolite [periplasm] | several | - | - | -
Tolcapone Amine Glucuronide diffusion extracellular to periplasm | Tolcapone Amine Glucuronide [extracellular space] <=> Tolcapone Amine Glucuronide [periplasm] | several | - | - | -
Glucuronate transport in via proton symport Tolcapone Amine Glucuronide, periplasmatic | H+ [periplasm] + Tolcapone Amine Glucuronide [periplasm] => H+ [cytosol] + Tolcapone Amine Glucuronide [cytosol] | several | - | - | -
beta-glucuronidase reaction product export Tolcapone Amine Derivative, periplasmatic | Tolcapone Amine Derivative [cytosol] => Tolcapone Amine Derivative [periplasm] | several | - | - | -
Tolcapone Amine Derivative diffusion extracellular to periplasm | Tolcapone Amine Derivative [extracellular space] <=> Tolcapone Amine Derivative [periplasm] | several | - | - | -
Tolcapone 3-Beta-D-Glucuronide diffusion extracellular to periplasm | Tolcapone 3-Beta-D-Glucuronide [extracellular space] <=> Tolcapone 3-Beta-D-Glucuronide [periplasm] | several | - | - | -
Glucuronate transport in via proton symport Tolcapone 3-Beta-D-Glucuronide, periplasmatic | H+ [periplasm] + Tolcapone 3-Beta-D-Glucuronide [periplasm] => H+ [cytosol] + Tolcapone 3-Beta-D-Glucuronide [cytosol] | several | - | - | -
beta-glucuronidase reaction product export Tolcapone?Ñ?è, periplasmatic | Tolcapone [cytosol] => Tolcapone [periplasm] | several | - | - | -
Tolcapone?Ñ?è diffusion extracellular to periplasm | Tolcapone [extracellular space] <=> Tolcapone [periplasm] | several | - | - | -
beta-glucuronidase reaction product export Tempol Hydroxylamine, periplasmatic | Tempol Hydroxylamine [cytosol] => Tempol Hydroxylamine [periplasm] | several | - | - | -
Tempol Hydroxylamine diffusion extracellular to periplasm | Tempol Hydroxylamine [extracellular space] <=> Tempol Hydroxylamine [periplasm] | several | - | - | -
Tempol 1-O-Glucuronide And 4-O-Glucoside diffusion extracellular to periplasm | Tempol 1-O-Glucuronide And 4-O-Glucoside [extracellular space] <=> Tempol 1-O-Glucuronide And 4-O-Glucoside [periplasm] | several | - | - | -
Glucuronate transport in via proton symport Tempol 1-O-Glucuronide And 4-O-Glucoside, periplasmatic | H+ [periplasm] + Tempol 1-O-Glucuronide And 4-O-Glucoside [periplasm] => H+ [cytosol] + Tempol 1-O-Glucuronide And 4-O-Glucoside [cytosol] | several | - | - | -
Tempol 4-O-Glucuronide diffusion extracellular to periplasm | Tempol 4-O-Glucuronide [extracellular space] <=> Tempol 4-O-Glucuronide [periplasm] | several | - | - | -
Glucuronate transport in via proton symport Tempol 4-O-Glucuronide, periplasmatic | H+ [periplasm] + Tempol 4-O-Glucuronide [periplasm] => H+ [cytosol] + Tempol 4-O-Glucuronide [cytosol] | several | - | - | -
beta-glucuronidase reaction product export Tempol 4-O-Glucoside, periplasmatic | Tempol 4-O-Glucoside [cytosol] => Tempol 4-O-Glucoside [periplasm] | several | - | - | -
Tempol 4-O-Glucoside diffusion extracellular to periplasm | Tempol 4-O-Glucoside [extracellular space] <=> Tempol 4-O-Glucoside [periplasm] | several | - | - | -
Trehalose diffusion extracellular to periplasm | Trehalose [extracellular space] <=> Trehalose [periplasm] | several | - | - | -
trehalose transport via PEP:Pyr PTS, periplasmatic | Phosphoenolpyruvate [cytosol] + Trehalose [periplasm] => Pyruvate [cytosol] + alpha,alpha-Trehalose 6-phosphate [cytosol] | several | 2.7.1.69 | - | -
L-tryptophan diffusion extracellular to periplasm | L-tryptophan [extracellular space] <=> L-tryptophan [periplasm] | several | - | - | -
L-tryptophan reversible transport via proton symport, periplasmatic | H+ [periplasm] + L-tryptophan [periplasm] <=> H+ [cytosol] + L-tryptophan [cytosol] | several | - | - | -
thiomethyl-sulphoxide-acetaminophen-glucuronide diffusion extracellular to periplasm | thiomethyl-sulphoxide-acetaminophen-glucuronide [extracellular space] <=> thiomethyl-sulphoxide-acetaminophen-glucuronide [periplasm] | several | - | - | -
Glucuronate transport in via proton symport thiomethyl-sulphoxide-acetaminophen-glucuronide, periplasmatic | H+ [periplasm] + thiomethyl-sulphoxide-acetaminophen-glucuronide [periplasm] => H+ [cytosol] + thiomethyl-sulphoxide-acetaminophen-glucuronide [cytosol] | several | - | - | -
thiosulfate(2-) diffusion extracellular to periplasm | thiosulfate(2-) [extracellular space] <=> thiosulfate(2-) [periplasm] | several | - | - | -
thiosulfate transport via ABC system, periplasmatic | ATP [cytosol] + H2O [cytosol] + thiosulfate(2-) [periplasm] => ADP [cytosol] + H+ [cytosol] + phosphate [cytosol] + thiosulfate(2-) [cytosol] | several | 3.6.3.25 | - | -
tetradecanoate (n-C14:0) diffusion extracellular to periplasm | tetradecanoate (n-C14:0) [extracellular space] <=> tetradecanoate (n-C14:0) [periplasm] | several | - | - | -
Tetradecanoate transport via proton symport, periplasmatic | H+ [periplasm] + tetradecanoate (n-C14:0) [periplasm] => H+ [cytosol] + tetradecanoate (n-C14:0) [cytosol] | several | - | - | -
L-tyrosine diffusion extracellular to periplasm | L-tyrosine [extracellular space] <=> L-tyrosine [periplasm] | several | - | - | -
L-tyrosine reversible transport via proton symport, periplasmatic | H+ [periplasm] + L-tyrosine [periplasm] <=> H+ [cytosol] + L-tyrosine [cytosol] | several | - | - | -
uracil diffusion extracellular to periplasm | uracil [extracellular space] <=> uracil [periplasm] | several | - | - | -
uracil transport in via proton symport, periplasmatic | H+ [periplasm] + uracil [periplasm] => H+ [cytosol] + uracil [cytosol] | several | - | - | -
Uridine diffusion extracellular to periplasm | Uridine [extracellular space] <=> Uridine [periplasm] | several | - | - | -
Uridine Transport in via Proton Symport Reversible, periplasmatic | H+ [periplasm] + Uridine [periplasm] <=> H+ [cytosol] + Uridine [cytosol] | several | - | - | -
Uridine Transport in via Sodium Symport, periplasmatic | Sodium [periplasm] + Uridine [periplasm] => Sodium [cytosol] + Uridine [cytosol] | several | - | - | -
L-valine diffusion extracellular to periplasm | L-valine [extracellular space] <=> L-valine [periplasm] | several | - | - | -
L-valine transport via ABC system, periplasmatic | ATP [cytosol] + H2O [cytosol] + L-valine [periplasm] => ADP [cytosol] + H+ [cytosol] + phosphate [cytosol] + L-valine [cytosol] | several | - | - | -
L-valine reversible transport via proton symport, periplasmatic | H+ [periplasm] + L-valine [periplasm] <=> H+ [cytosol] + L-valine [cytosol] | several | - | - | -
Xanthine diffusion extracellular to periplasm | Xanthine [extracellular space] <=> Xanthine [periplasm] | several | - | - | -
xanthine transport in via proton symport, periplasmatic | H+ [periplasm] + Xanthine [periplasm] => H+ [cytosol] + Xanthine [cytosol] | several | - | - | -
aldehydo-D-xylose diffusion extracellular to periplasm | aldehydo-D-xylose [extracellular space] <=> aldehydo-D-xylose [periplasm] | several | - | - | -
D-xylose transport via ABC system, periplasmatic | ATP [cytosol] + H2O [cytosol] + aldehydo-D-xylose [periplasm] => ADP [cytosol] + H+ [cytosol] + phosphate [cytosol] + aldehydo-D-xylose [cytosol] | several | - | - | -
D-Xylose Reversible Transport, periplasmatic | aldehydo-D-xylose [periplasm] <=> aldehydo-D-xylose [cytosol] | several | - | - | -
Zinc diffusion extracellular to periplasm | Zinc [extracellular space] <=> Zinc [periplasm] | several | - | - | -
zinc transport via ABC system, periplasmatic | ATP [cytosol] + H2O [cytosol] + Zinc [periplasm] => ADP [cytosol] + H+ [cytosol] + phosphate [cytosol] + Zinc [cytosol] | several | 3.6.3.5 | - | -

Subsystem: Transport, periplasmatic